One subsystem of EMBL GEMs Jonquetella anthropi DSM 22815, a genome-scale metabolic model of Jonquetella anthropi DSM 22815: 16 reactions and 15 genes.
The model file names no subsystems; reactions are grouped by the subsystem or pathway that their identifiers have in BiGG, VMH, KEGG or MetaCyc, so a group may be only a fragment of its pathway.

1. Alcohol dehydrogenase (ethanol, NADP), EC 1.1.1.1, 1.1.1.184, 1.1.1.2
   Ethanol + NADP+ ⇌ Acetaldehyde + H+ + NADPH  (cytosol)
   Genes: WP_008521749.1

2. Enolase, EC 4.2.1.11
   D-Glycerate 2-phosphate ⇌ H2O + Phosphoenolpyruvate  (cytosol)
   Genes: WP_008522483.1

3. Pyruvate kinase, EC 2.7.1.40
   ADP + H+ + Phosphoenolpyruvate → ATP + Pyruvate  (cytosol)
   Genes: WP_008523237.1

4. Phosphoenolpyruvate synthase, EC 2.7.9.2
   ATP + H2O + Pyruvate → AMP + 2 H+ + Phosphoenolpyruvate + Phosphate  (cytosol)
   Genes: WP_008521227.1

5. Glucose-6-phosphate phosphatase, EC 3.1.3.9
   D-Glucose 6-phosphate + H2O → D-Glucose + Phosphate  (cytosol)
   Genes: WP_050803070.1

6. Glycine-cleavage complex, EC 1.8.1.4
   NAD+ + Dihydrolipolprotein → H+ + NADH + Lipoylprotein  (cytosol)
   Genes: WP_008522597.1

7. Glucose-6-phosphate isomerase, EC 5.3.1.9
   D-Glucose 6-phosphate ⇌ D-Fructose 6-phosphate  (cytosol)

8. Fructose 6-phosphate aldolase, EC 4.1.2
   D-Fructose 6-phosphate ⇌ Dihydroxyacetone + Glyceraldehyde 3-phosphate  (cytosol)

9. Fructose-bisphosphate aldolase, EC 4.1.2.13
   D-Fructose 1,6-bisphosphate ⇌ Dihydroxyacetone phosphate + Glyceraldehyde 3-phosphate  (cytosol)
   Genes: WP_008520879.1

10. Triose-phosphate isomerase, EC 5.3.1.1
   Dihydroxyacetone phosphate ⇌ Glyceraldehyde 3-phosphate  (cytosol)
   Genes: WP_008521037.1 or WP_008521563.1

11. Glyceraldehyde-3-phosphate dehydrogenase, EC 1.2.1.59
   Glyceraldehyde 3-phosphate + NAD+ + Phosphate ⇌ 3-Phospho-D-glyceroyl phosphate + H+ + NADH  (cytosol)
   Genes: WP_008521564.1

12. Glyceraldehyde-3-phosphate dehydrogenase (NAD(P)+) (phosphorylating), EC 1.2.1.59
   3-Phospho-D-glyceroyl phosphate + H+ + NADPH → Glyceraldehyde 3-phosphate + NADP+ + Phosphate  (cytosol)
   Genes: WP_008521564.1

13. Phosphoglycerate kinase, EC 2.7.2.3
   3-Phospho-D-glycerate + ATP ⇌ 3-Phospho-D-glyceroyl phosphate + ADP  (cytosol)
   Genes: WP_008521563.1

14. Phosphofructokinase, EC 2.7.1.11
   ATP + D-Fructose 6-phosphate → ADP + D-Fructose 1,6-bisphosphate + H+  (cytosol)
   Genes: WP_008522880.1

15. Fructose-bisphosphatase, EC 3.1.3.11
   D-Fructose 1,6-bisphosphate + H2O → D-Fructose 6-phosphate + Phosphate  (cytosol)
   Genes: WP_008521479.1

16. Phosphoglycerate mutase, EC 5.4.2.12
   D-Glycerate 2-phosphate ⇌ 3-Phospho-D-glycerate  (cytosol)
   Genes: WP_008521248.1 or WP_008521867.1 or WP_008523027.1

Genes: WP_008521749.1, WP_008522483.1, WP_008520879.1, WP_008521479.1, WP_050803070.1, WP_008521564.1, WP_008522597.1, WP_008522880.1, WP_008521563.1, WP_008521248.1, WP_008521867.1, WP_008523027.1, WP_008521227.1, WP_008523237.1, WP_008521037.1

Subsystem: Glycolysis / Gluconeogenesis